A KEGG organism pathway
Organism: Micromonospora sp. SH-82 (Prokaryotes > Bacteria > Actinomycetota > Micromonospora)
Projected from a reference pathway through KEGG orthologs, so not all of it need apply to this organism.
Only part of this genome's gene assignments is listed here.

[Reactions]
  L-Glutamate <=> Ammonia + 2-Oxoglutarate. L-Glutamate + NAD+ + H2O <=> 2-Oxoglutarate + Ammonia + NADH + H+ (R00243, EC 1.4.1.2). Catalysed by glutamate dehydrogenase: WHN02_27150.
  L-Glutamate <=> Ammonia + 2-Oxoglutarate. L-Glutamate + NADP+ + H2O <=> 2-Oxoglutarate + Ammonia + NADPH + H+ (R00248, EC 1.4.1.13). Catalysed by glutamate synthase (NADPH) large chain: gltB (WHN02_24100).
  L-Glutamine + 2-Oxoglutarate => L-Glutamate. 2 L-Glutamate + NADP+ <=> L-Glutamine + 2-Oxoglutarate + NADPH + H+ (R00114, EC 1.4.1.13). Catalysed by glutamate synthase (NADPH) large chain: gltB.
  L-Glutamate => L-Glutamine. ATP + L-Glutamate + Ammonia <=> ADP + Orthophosphate + L-Glutamine (R00253, EC 6.3.1.2). Catalysed by glutamine synthetase: glnA (WHN02_24980).
  L-Glutamine => Ammonia + L-Glutamate. L-Glutamine + H2O <=> L-Glutamate + Ammonia (R00256, EC 3.5.1.2, 6.3.5.5). Catalysed by carbamoyl-phosphate synthase large subunit: carB (WHN02_13885); carbamoyl-phosphate synthase small subunit: carA (WHN02_13880); phosphoribosylformylglycinamidine synthase subunit PurQ / glutaminase: purQ (WHN02_05690).
  L-Glutamine => Carbamoyl phosphate. 2 ATP + L-Glutamine + HCO3- + H2O <=> 2 ADP + Orthophosphate + L-Glutamate + Carbamoyl phosphate (R00575, EC 6.3.5.5). Catalysed by carbamoyl-phosphate synthase large subunit: carB; carbamoyl-phosphate synthase small subunit: carA.
  L-Glutamine => 5-Phosphoribosylamine. 5-Phosphoribosylamine + Diphosphate + L-Glutamate <=> L-Glutamine + 5-Phospho-alpha-D-ribose 1-diphosphate + H2O (R01072, EC 2.4.2.14). Catalysed by amidophosphoribosyltransferase: purF (WHN02_05715).
  Pyruvate => L-Alanine. L-Alanine + NAD+ + H2O <=> Pyruvate + Ammonia + NADH + H+ (R00396, EC 1.4.1.1). Catalysed by alanine dehydrogenase: ald (WHN02_14430).
  L-Aspartate <=> L-Asparagine. ATP + L-Aspartate + L-Glutamine + H2O <=> AMP + Diphosphate + L-Asparagine + L-Glutamate (R00578, EC 6.3.5.4). Catalysed by asparagine synthase (glutamine-hydrolysing): asnB (WHN02_23485).
  N6-(1,2-Dicarboxyethyl)-AMP => Fumarate. N6-(1,2-Dicarboxyethyl)-AMP <=> Fumarate + AMP (R01083, EC 4.3.2.2). Catalysed by adenylosuccinate lyase: purB (WHN02_05670).
  L-Aspartate => N-(L-Arginino)succinate. ATP + L-Citrulline + L-Aspartate <=> AMP + Diphosphate + N-(L-Arginino)succinate (R01954, EC 6.3.4.5). Catalysed by argininosuccinate synthase: argG (WHN02_25170).

Name of this pathway: Alanine, aspartate and glutamate metabolism - Micromonospora sp. SH-82
KEGG pathway micn00250
Class: Metabolism > Amino acid metabolism
